Cardiolipin Biosynthesis CL(i-12:0/i-18:0/i-16:0/a-15:0)[rac] (SMP0523145, PW551088)

Organism: Mus musculus
Category: Metabolite Pathway / Metabolic
Propagated by homology from PW481060

Summary:
Cardiolipin (CL) is an important component of the inner mitochondrial membrane where it constitutes about 20% of the total lipid composition. It is essential for the optimal function of numerous enzymes that are involved in mitochondrial energy metabolism (Wikipedia). Cardiolipin biosynthesis occurs mainly in the mitochondria, but there also exists an alternative synthesis route for CDP-diacylglycerol that takes place in the endoplasmic reticulum. This second route may supplement this pathway. All membrane-localized enzymes are coloured dark green in the image. First, dihydroxyacetone phosphate (or glycerone phosphate) from glycolysis is used by the cytosolic enzyme glycerol-3-phosphate dehydrogenase [NAD(+)] to synthesize sn-glycerol 3-phosphate. Second, the mitochondrial outer membrane enzyme glycerol-3-phosphate acyltransferase esterifies an acyl-group to the sn-1 position of sn-glycerol 3-phosphate to form 1-acyl-sn-glycerol 3-phosphate (lysophosphatidic acid or LPA). Third, the enzyme 1-acyl-sn-glycerol-3-phosphate acyltransferase converts LPA into phosphatidic acid (PA or 1,2-diacyl-sn-glycerol 3-phosphate) by esterifying an acyl-group to the sn-2 position of the glycerol backbone. PA is then transferred to the inner mitochondrial membrane to continue cardiolipin synthesis. Fourth, magnesium-dependent phosphatidate cytidylyltransferase catalyzes the conversion of PA into CDP-diacylglycerol. Fifth, CDP-diacylglycerol--glycerol-3-phosphate 3-phosphatidyltransferase synthesizes phosphatidylglycerophosphate (PGP). Sixth, phosphatidylglycerophosphatase and protein-tyrosine phosphatase dephosphorylates PGP to form phosphatidylglycerol (PG). Last, cardiolipin synthase catalyzes the synthesis of cardiolipin by transferring a phosphatidyl group from a second CDP-diacylglycerol to PG. It requires a divalent metal cation cofactor.

Reactions among these elements:
1. Dihydroxyacetone phosphate + NADH => Glycerol 3-phosphate + NAD; enzyme: Glycerol-3-phosphate dehydrogenase [NAD(+)], cytoplasmic (Gpd1)
2. Isododecanoyl-CoA + Glycerol 3-phosphate => Coenzyme A + LysoPA(i-12:0/0:0); enzyme: Glycerol-3-phosphate acyltransferase
3. LysoPA(i-12:0/0:0) + Isooctadecanoyl-CoA => PA(i-12:0/i-18:0) + Coenzyme A; enzyme: 1-Acyl-sn-glycerol-3-phosphate acyltransferase epsilon
4. Cytidine triphosphate + PA(i-12:0/i-18:0) => Pyrophosphate + CDP-DG(i-12:0/i-18:0); enzyme: Phosphatidate cytidylyltransferase 2
5. CDP-DG(i-12:0/i-18:0) + Glycerol 3-phosphate => PGP(i-12:0/i-18:0) + Cytidine monophosphate; enzyme: CDP-diacylglycerol--glycerol-3-phosphate 3-phosphatidyltransferase, mitochondrial

Proteins:
Glycerol-3-phosphate dehydrogenase [NAD(+)], cytoplasmic (Gpd1, P13707); Glycerol-3-phosphate dehydrogenase [NAD(+)], cytoplasmic (Gpd1, Q5DTS5); 1-Acyl-sn-glycerol-3-phosphate acyltransferase epsilon (Agpat5, Q9D1E8); 1-acyl-sn-glycerol-3-phosphate acyltransferase epsilon (Agpat5, Q8CGN6); Phosphatidate cytidylyltransferase 2 (Cds2, Q99L43); Phosphatidate cytidylyltransferase 2 (Cds2, Q6NSU1); CDP-diacylglycerol--glycerol-3-phosphate 3-phosphatidyltransferase, mitochondrial (Pgs1, Q8BHF7); CDP-diacylglycerol--glycerol-3-phosphate 3-phosphatidyltransferase, mitochondrial (Pgs1, Q8R4R7); Phosphatidylglycerophosphatase and protein-tyrosine phosphatase 1 (Ptpmt1, Q66GT5); Phosphatidylglycerophosphatase and protein-tyrosine phosphatase 1 (Ptpmt1, Q9D622); Glycerol-3-phosphate acyltransferase; Cardiolipin synthase

Genes in the diagram:
Gpam, Crls1

Metabolites:
CDP-DG(i-12:0/i-18:0); CDP-DG(i-16:0/a-15:0); Coenzyme A; Cytidine monophosphate; Cytidine triphosphate; Dihydroxyacetone phosphate; Glycerol 3-phosphate; Hydrogen Ion; Isododecanoyl-CoA; Isooctadecanoyl-CoA; LysoPA(i-12:0/0:0); NAD; NADH; PA(i-12:0/i-18:0); PG(16:0/16:0); PGP(i-12:0/i-18:0); Phosphate; Pyrophosphate; Water

References:
PMID 3027100, PMID 3755721, PMID 3015943, PMID 1721057, PMID 16682971, PMID 16141072